One subsystem of . (ModelSEED/MicrobiomeNotebooks), a genome-scale metabolic model of Streptococcus thermophilus: 7 reactions.
The model file names no subsystems; reactions are grouped by the subsystem or pathway that their identifiers have in BiGG, VMH, KEGG or MetaCyc, so a group may be only a fragment of its pathway.

1. 6-Amino-2-oxohexanoate cyclation
   2-Oxo-6-aminocaproate → H2O + H+ + delta1-Piperideine-2-carboxylate  (cytosol)

2. 5-Acetamidopentanoate amidohydrolase, EC 3.5.1.-, 3.5.1.63
   5-Acetamidopentanoate + H2O → Acetate + 5-Aminopentanoate  (cytosol)

3. N6-acetyl-L-lysine amidohydrolase, EC 3.5.1.17
   Acetate + L-Lysine → H2O + N6-Acetyl-L-lysine  (cytosol)

4. N6-Acetyl-L-lysine:2-oxoglutarate aminotransferase, EC 2.6.1.-, 2.6.1.65
   N6-Acetyl-L-lysine + 2-Oxoglutarate → 2-Oxo-6-acetamidocaproate + L-Glutamate  (cytosol)

5. rxn02893, EC 1.1.1.-, 1.2.4.-
   H2O + NAD + 2-Oxo-6-acetamidocaproate → NADH + CO2 + H+ + 5-Acetamidopentanoate  (cytosol)

6. 5-Aminopentanoate:2-oxoglutarate aminotransferase, EC 2.6.1.48
   2-Oxoglutarate + 5-Aminopentanoate → L-Glutamate + 5-Oxopentanoate  (cytosol)

7. glutarate-semialdehyde:NAD+ oxidoreductase, EC 1.2.1.20
   5-Oxopentanoate + H2O + NAD → Glutarate + NADH + 2 H+  (cytosol)

Subsystem: Lysine degradation